C_beijerinckii_791 (DriesClose/Validation-PaRMMoSaHN): L-cysteine biosynthesis III (from L-homocysteine)
Organism: an organism or community that the file does not name
10 reactions and 10 genes.

1. L-Serine hydro-lyase (adding homocysteine) (rxn00953_c0), EC 4.2.1.22, 4.2.1.21
   L-Serine + Homocysteine <=> H2O + Cystathionine  (cytosol)
   Genes: HFBJIN_03150 or HFBJIN_03415 or HFBJIN_22395
   KEGG R01289; MetaNetX MNXR106903

2. L-cystathionine cysteine-lyase (deaminating; 2-oxobutanoate-forming) (rxn00742_c0), EC 4.4.1.1, 4.2.1.15
   H2O + Cystathionine => NH3 + 2-Oxobutyrate + L-Cysteine  (cytosol)
   Genes: HFBJIN_01355 or HFBJIN_01360 or HFBJIN_03310 or HFBJIN_03375 or HFBJIN_03410 or HFBJIN_04290 or HFBJIN_18215

3. L-Cysteine hydrogen-sulfide-lyase (deaminating; pyruvate-forming) (rxn00566_c0), EC 4.4.1.1, 4.2.1.15
   H2O + L-Cysteine => H+ + Pyruvate + NH3 + H2S  (cytosol)
   Genes: HFBJIN_01355 or HFBJIN_01360 or HFBJIN_03310 or HFBJIN_03375 or HFBJIN_03410 or HFBJIN_04290 or HFBJIN_18215
   KEGG R00782; MetaNetX MNXR96994

4. L-Cystine L-Cysteine-lyase (deaminating) (rxn01735_c0), EC 4.4.1.1, 4.2.1.15
   H2O + L-Cystine <=> Pyruvate + NH3 + Thiocysteine  (cytosol)
   Genes: HFBJIN_01355 or HFBJIN_01360 or HFBJIN_03310 or HFBJIN_03375 or HFBJIN_03410 or HFBJIN_04290 or HFBJIN_18215
   KEGG R02408; MetaNetX MNXR96943

5. L-serine hydro-lyase (adding hydrogen sulfide, L-cysteine-forming) (rxn05909_c0), EC 4.2.1.22, 4.2.1.21
   H+ + L-Serine + H2S <=> H2O + L-Cysteine  (cytosol)
   Genes: HFBJIN_03150 or HFBJIN_03415 or HFBJIN_22395
   KEGG R00891; MetaNetX MNXR96986

6. Selenomethionine methanethiol-lyase (deaminating) (rxn03263_c0), EC 4.4.1.1, 4.2.1.15
   H2O + Selenomethionine <=> NH3 + 2-Oxobutyrate + Methaneselenol  (cytosol)
   Genes: HFBJIN_01355 or HFBJIN_01360 or HFBJIN_03310 or HFBJIN_03375 or HFBJIN_03410 or HFBJIN_04290 or HFBJIN_18215
   KEGG R04770; MetaNetX MNXR109104

7. Selenocystathionine Lysteine-lyase (deaminating) (rxn03374_c0), EC 4.4.1.1, 4.2.1.15
   H2O + Selenocystathionine <=> NH3 + 2-Oxobutyrate + Selenocysteine  (cytosol)
   Genes: HFBJIN_01355 or HFBJIN_01360 or HFBJIN_03310 or HFBJIN_03375 or HFBJIN_03410 or HFBJIN_04290 or HFBJIN_18215
   KEGG R04930; MetaNetX MNXR104315

8. L-Serine hydro-lyase (adding homocysteine) (rxn03380_c0), EC 4.2.1.22, 4.2.1.21
   L-Serine + Selenohomocysteine <=> H2O + Selenocystathionine  (cytosol)
   Genes: HFBJIN_03150 or HFBJIN_03415 or HFBJIN_22395
   KEGG R04942; MetaNetX MNXR104317

9. 2-Aminobut-2-enoate aminohydrolase (spontaneous) (rxn14167_c0), EC 4.4.1.1, 4.2.1.15
   H2O + 2-Aminobut-2-enoate => NH3 + 2-Oxobutyrate  (cytosol)
   Genes: HFBJIN_01355 or HFBJIN_01360 or HFBJIN_03310 or HFBJIN_03375 or HFBJIN_03410 or HFBJIN_04290 or HFBJIN_18215
   KEGG R08637; MetaNetX MNXR112157

10. L-serine hydro-lyase (adding homocysteine; L-cystathionine-forming) (rxn15167_c0), EC 4.2.1.22, 4.2.1.21
   L-Serine + Homocysteine <=> H2O + (2R)-2-azaniumyl-4-{[(2R)-2-azaniumyl-2-carboxylatoethyl]sulfanyl}butanoate  (cytosol)
   Genes: HFBJIN_03150 or HFBJIN_03415 or HFBJIN_22395